Glutathione metabolism in Clostridium sp Marseille P2538
Subsystem of AGORA2 Clostridium sp Marseille P2538, a genome-scale metabolic model of Clostridium sp Marseille P2538, version 2.01. It holds 3 reactions and 7 genes.

reaction | equation | compartment | EC | gene rule | PMID
AMPTASECG: Alanyl Aminopeptidase (Cys-Gly) | L-cysteinylglycine + H2O → L-cysteine + Glycine | cytosol | 3.4.11.1, 3.4.11.2, 3.4.11.23, 3.4.13.-, 3.4.13.18 | (BN6689_RS03105 or BN6689_RS01160) or (BN6689_RS17555 or BN6689_RS18060 or BN6689_RS06080) or BN6689_RS17840 or BN6689_RS17840 | -
GGTA: Gamma-glutamyltransferase | L-cysteinylglycine + L-glutamate → Reduced glutathione + H2O | cytosol | 2.3.2.2 | - | -
GTHP: Glutathione Peroxidase | 2 Reduced glutathione + Hydrogen peroxide → Oxidized glutathione + 2 H2O | cytosol | 1.11.1.9 | BN6689_RS10385 | -